Inositol phosphate metabolism in Streptococcus pneumoniae GA44128
Subsystem of AGORA2 Streptococcus pneumoniae GA44128, a genome-scale metabolic model of Streptococcus pneumoniae GA44128, version 2.01. It holds 3 reactions and 1 gene.

- H2O + 1D-myo-inositol 1-phosphate(2-) → myo-inositol + phosphate in the cytosol. Myo-Inositol 1-Phosphatase (EC 3.1.3.25), encoded by CN71_RS09885.
- H2O + 1D-myo-inositol 3-phosphate(2-) → myo-inositol + phosphate in the cytosol. Myo-Inositol 3-Phosphatase (EC 3.1.3.25), encoded by CN71_RS09885.
- H2O + 1D-myo-inositol 4-phosphate(2-) → myo-inositol + phosphate in the cytosol. Myo-Inositol 4-Phosphatase (EC 3.1.3.25), encoded by CN71_RS09885.